One subsystem of 179636.0 (lanl/friendlyNets), a genome-scale metabolic model of Alicycliphilus denitrificans: 18 reactions and 43 genes.
The model file names no subsystems; reactions are grouped by the subsystem or pathway that their identifiers have in BiGG, VMH, KEGG or MetaCyc, so a group may be only a fragment of its pathway.

1. (S)-3-Hydroxyhexadecanoyl-CoA:NAD+ oxidoreductase, EC 1.1.1.211, 1.1.1.35
   (S)-3-Hydroxyhexadecanoyl-CoA + NAD <-> 3-Oxopalmitoyl-CoA + NADH + H+  (cytosol)
   Genes: QKD42793.1

2. myristoyl-CoA:acetylCoA C-myristoyltransferase, EC 2.3.1.155, 2.3.1.16
   Acetyl-CoA + Myristoyl-CoA <-> CoA + 3-Oxopalmitoyl-CoA  (cytosol)
   Genes: QKD42794.1 or QKD45156.1 or QKD45595.1 or QKD43615.1 or QKD45158.1 or QKD44294.1 or QKD45674.1 or QKD42253.1 or QKD43852.1 or QKD45541.1

3. Hexanoyl-CoA:acetyl-CoA C-acyltransferase, EC 2.3.1.16
   Hexanoyl-CoA + Acetyl-CoA <-> 3-Oxooctanoyl-CoA + CoA  (cytosol)
   Genes: QKD42794.1 or QKD45156.1 or QKD45595.1 or QKD43615.1 or QKD45158.1 or QKD44294.1 or QKD45674.1 or QKD42253.1 or QKD43852.1 or QKD45541.1

4. (S)-Hydroxyoctanoyl-CoA:NAD+ oxidoreductase, EC 1.1.1.211, 1.1.1.35
   NAD + (S)-Hydroxyoctanoyl-CoA <-> NADH + H+ + 3-Oxooctanoyl-CoA  (cytosol)
   Genes: QKD42793.1

5. (S)-Hydroxydecanoyl-CoA hydro-lyase, EC 4.2.1.17, 4.2.1.74
   (S)-Hydroxydecanoyl-CoA <-> (2E)-Decenoyl-CoA + H2O  (cytosol)
   Genes: QKD45720.1 or QKD44645.1 or QKD45847.1 or QKD45538.1 or QKD44768.1 or QKD43614.1 or QKD44828.1 or QKD45675.1 or QKD44747.1 or QKD43733.1 or QKD43732.1 or QKD45203.1 or QKD45385.1 or QKD42796.1 or QKD43363.1 or QKD45164.1 or QKD45159.1 or QKD45165.1 or QKD44100.1 or QKD44646.1 or QKD44740.1 or QKD42158.1 or QKD42285.1 or QKD46323.1 or QKD42207.1 or QKD44806.1 or QKD45542.1 or QKD45169.1

6. (S)-3-Hydroxydodecanoyl-CoA hydro-lyase, EC 4.2.1.17, 4.2.1.74
   (S)-3-Hydroxydodecanoyl-CoA <-> H2O + (2E)-Dodecenoyl-CoA  (cytosol)
   Genes: QKD45720.1 or QKD44645.1 or QKD45847.1 or QKD45538.1 or QKD44768.1 or QKD43614.1 or QKD44828.1 or QKD45675.1 or QKD44747.1 or QKD43733.1 or QKD43732.1 or QKD45203.1 or QKD45385.1 or QKD42796.1 or QKD43363.1 or QKD45164.1 or QKD45159.1 or QKD45165.1 or QKD44100.1 or QKD44646.1 or QKD44740.1 or QKD42158.1 or QKD42285.1 or QKD46323.1 or QKD42207.1 or QKD44806.1 or QKD45542.1 or QKD45169.1

7. (S)-3-Hydroxytetradecanoyl-CoA:NAD+ oxidoreductase, EC 1.1.1.211, 1.1.1.35
   (S)-3-Hydroxytetradecanoyl-CoA + NAD <-> 3-Oxotetradecanoyl-CoA + NADH + H+  (cytosol)
   Genes: QKD42793.1

8. Lauroyl-CoA:acetyl-CoA C-acyltransferase, EC 2.3.1.16
   Acetyl-CoA + Lauroyl-CoA <-> CoA + 3-Oxotetradecanoyl-CoA  (cytosol)
   Genes: QKD45156.1 or QKD45595.1 or QKD43615.1 or QKD45158.1 or QKD44294.1 or QKD45674.1 or QKD42253.1 or QKD43852.1 or QKD45541.1 or QKD45156.1 or QKD45595.1 or QKD43615.1 or QKD45158.1 or QKD44294.1 or QKD45674.1 or QKD42253.1 or QKD43852.1 or QKD45541.1

9. (S)-3-Hydroxyhexadecanoyl-CoA hydro-lyase, EC 4.2.1.17, 4.2.1.74
   (S)-3-Hydroxyhexadecanoyl-CoA <-> (2E)-Hexadecenoyl-CoA + H2O  (cytosol)
   Genes: QKD45720.1 or QKD44645.1 or QKD45847.1 or QKD45538.1 or QKD44768.1 or QKD43614.1 or QKD44828.1 or QKD45675.1 or QKD44747.1 or QKD43733.1 or QKD43732.1 or QKD45203.1 or QKD45385.1 or QKD42796.1 or QKD43363.1 or QKD45164.1 or QKD45159.1 or QKD45165.1 or QKD44100.1 or QKD44646.1 or QKD44740.1 or QKD42158.1 or QKD42285.1 or QKD46323.1 or QKD42207.1 or QKD44806.1 or QKD45542.1 or QKD45169.1

10. (S)-Hydroxydecanoyl-CoA:NAD+ oxidoreductase, EC 1.1.1.211, 1.1.1.35
   NAD + (S)-Hydroxydecanoyl-CoA <-> 3-Oxodecanoyl-CoA + NADH + H+  (cytosol)
   Genes: QKD42793.1

11. Octanoyl-CoA:acetyl-CoA C-acyltransferase, EC 2.3.1.16
   Acetyl-CoA + Octanoyl-CoA <-> CoA + 3-Oxodecanoyl-CoA  (cytosol)
   Genes: QKD45156.1 or QKD45595.1 or QKD43615.1 or QKD45158.1 or QKD44294.1 or QKD45674.1 or QKD42253.1 or QKD43852.1 or QKD45541.1 or QKD42794.1 or QKD45156.1 or QKD45595.1 or QKD43615.1 or QKD45158.1 or QKD44294.1 or QKD45674.1 or QKD42253.1 or QKD43852.1 or QKD45541.1

12. (S)-Hydroxyoctanoyl-CoA hydro-lyase, EC 4.2.1.17, 4.2.1.74
   (S)-Hydroxyoctanoyl-CoA <-> H2O + (2E)-Octenoyl-CoA  (cytosol)
   Genes: QKD45720.1 or QKD44645.1 or QKD45847.1 or QKD45538.1 or QKD44768.1 or QKD43614.1 or QKD44828.1 or QKD45675.1 or QKD44747.1 or QKD43733.1 or QKD43732.1 or QKD45203.1 or QKD45385.1 or QKD42796.1 or QKD43363.1 or QKD45164.1 or QKD45159.1 or QKD45165.1 or QKD44100.1 or QKD44646.1 or QKD44740.1 or QKD42158.1 or QKD42285.1 or QKD46323.1 or QKD42207.1 or QKD44806.1 or QKD45542.1 or QKD45169.1

13. Decanoyl-CoA:acetyl-CoA C-acyltransferase, EC 2.3.1.16
   Acetyl-CoA + Decanoyl-CoA <-> 3-Oxododecanoyl-CoA + CoA  (cytosol)
   Genes: QKD42794.1 or QKD45156.1 or QKD45595.1 or QKD43615.1 or QKD45158.1 or QKD44294.1 or QKD45674.1 or QKD42253.1 or QKD43852.1 or QKD45541.1 or QKD45156.1 or QKD45595.1 or QKD43615.1 or QKD45158.1 or QKD44294.1 or QKD45674.1 or QKD42253.1 or QKD43852.1 or QKD45541.1

14. (S)-3-Hydroxydodecanoyl-CoA:NAD+ oxidoreductase, EC 1.1.1.211, 1.1.1.35
   NAD + (S)-3-Hydroxydodecanoyl-CoA <-> NADH + H+ + 3-Oxododecanoyl-CoA  (cytosol)
   Genes: QKD42793.1

15. (S)-Hydroxyhexanoyl-CoA:NAD+ oxidoreductase, EC 1.1.1.211, 1.1.1.35
   (S)-Hydroxyhexanoyl-CoA + NAD <-> 3-Oxohexanoyl-CoA + NADH + H+  (cytosol)
   Genes: QKD42793.1 or QKD43614.1 or QKD43733.1 or QKD45165.1 or QKD45542.1

16. butanoyl-CoA:acetyl-CoA C-butanoyltransferase, EC 2.3.1.16, 2.3.1.9
   Acetyl-CoA + Butyryl-CoA <-> CoA + 3-Oxohexanoyl-CoA  (cytosol)
   Genes: QKD45156.1 or QKD44213.1 or QKD43615.1 or QKD44294.1 or QKD45674.1 or QKD42287.1 or QKD42253.1 or QKD44793.1 or QKD43852.1 or QKD45541.1 or QKD45373.1 or QKD42794.1 or QKD45156.1 or QKD45595.1 or QKD43615.1 or QKD45158.1 or QKD44294.1 or QKD45674.1 or QKD42253.1 or QKD43852.1 or QKD45541.1

17. (S)-3-Hydroxytetradecanoyl-CoA hydro-lyase, EC 4.2.1.17, 4.2.1.74
   (S)-3-Hydroxytetradecanoyl-CoA <-> H2O + (2E)-Tetradecenoyl-CoA  (cytosol)
   Genes: QKD45720.1 or QKD44645.1 or QKD45847.1 or QKD45538.1 or QKD44768.1 or QKD43614.1 or QKD44828.1 or QKD45675.1 or QKD44747.1 or QKD43733.1 or QKD43732.1 or QKD45203.1 or QKD45385.1 or QKD42796.1 or QKD43363.1 or QKD45164.1 or QKD45159.1 or QKD45165.1 or QKD44100.1 or QKD44646.1 or QKD44740.1 or QKD42158.1 or QKD42285.1 or QKD46323.1 or QKD42207.1 or QKD44806.1 or QKD45542.1 or QKD45169.1

18. (S)-Hydroxyhexanoyl-CoA hydro-lyase, EC 4.2.1.-, 4.2.1.17, 4.2.1.74
   (S)-Hydroxyhexanoyl-CoA <-> H2O + (2E)-Hexenoyl-CoA  (cytosol)
   Genes: QKD45720.1 or QKD44645.1 or QKD45847.1 or QKD45538.1 or QKD44768.1 or QKD43614.1 or QKD44828.1 or QKD45675.1 or QKD44747.1 or QKD43733.1 or QKD43732.1 or QKD45203.1 or QKD45385.1 or QKD42796.1 or QKD43363.1 or QKD45164.1 or QKD45159.1 or QKD45165.1 or QKD44100.1 or QKD44646.1 or QKD44740.1 or QKD42158.1 or QKD42285.1 or QKD46323.1 or QKD42207.1 or QKD44806.1 or QKD45542.1 or QKD45169.1

Genes: QKD42793.1, QKD42794.1, QKD45156.1, QKD45595.1, QKD43615.1, QKD45158.1, QKD44294.1, QKD45674.1, QKD42253.1, QKD43852.1, QKD45541.1, QKD45720.1, QKD44645.1, QKD45847.1, QKD45538.1, QKD44768.1, QKD43614.1, QKD44828.1, QKD45675.1, QKD44747.1, QKD43733.1, QKD43732.1, QKD45203.1, QKD45385.1, QKD42796.1, QKD43363.1, QKD45164.1, QKD45159.1, QKD45165.1, QKD44100.1, QKD44646.1, QKD44740.1, QKD42158.1, QKD42285.1, QKD46323.1, QKD42207.1, QKD44806.1, QKD45542.1, QKD45169.1, QKD44213.1, QKD42287.1, QKD44793.1, QKD45373.1

Subsystem: Fatty acid elongation